# Ribosome - Burkholderia humptydooensis MSMB43
KEGG pathway bud03010
Organism: Burkholderia humptydooensis MSMB43 (Prokaryotes > Bacteria > Betaproteobacteria > Burkholderia)
The steps and any description are KEGG's general ones. This genome's genes are matched to them by orthology.
Class: Genetic Information Processing > Translation

[Genes]
- rpsA (AQ610_05580): 30S ribosomal protein S1 [K02945]
- AQ610_07415: 30S ribosomal protein S2 [K02967]
- AQ610_01580: 30S ribosomal protein S3 [K02982]
- AQ610_01675: 30S ribosomal protein S4 [K02986]
- AQ610_01635: 30S ribosomal protein S5 [K02988]
- AQ610_08160: 30S ribosomal protein S6 [K02990]
- AQ610_01530: 30S ribosomal protein S7 [K02992]
- AQ610_01620: 30S ribosomal protein S8 [K02994]
- AQ610_03345: 30S ribosomal protein S9 [K02996]
- rpsJ (AQ610_01545): 30S ribosomal protein S10 [K02946]
- AQ610_01670: 30S ribosomal protein S11 [K02948]
- AQ610_01525: 30S ribosomal protein S12 [K02950]
- AQ610_01665: 30S ribosomal protein S13 [K02952]
- AQ610_01615: 30S ribosomal protein S14 [K02954]
- AQ610_13135: 30S ribosomal protein S15 [K02956]
- rpsP (AQ610_05770): 30S ribosomal protein S16 [K02959]
- AQ610_01595: 30S ribosomal protein S17 [K02961]
- AQ610_08170: 30S ribosomal protein S18 [K02963]
- AQ610_01570: 30S ribosomal protein S19 [K02965]
- AQ610_14755: 30S ribosomal protein S20 [K02968]
- AQ610_01010: 30S ribosomal protein S21 [K02970]
- AQ610_28885: 30S ribosomal protein S21 [K02970]
- AQ610_01495: 50S ribosomal protein L1 [K02863]
- AQ610_01565: 50S ribosomal protein L2 [K02886]
- AQ610_01550: 50S ribosomal protein L3 [K02906]
- AQ610_01555: 50S ribosomal protein L4 [K02926]
- AQ610_01610: 50S ribosomal protein L5 [K02931]
- AQ610_01625: 50S ribosomal protein L6 [K02933]
- rplL (AQ610_01505): 50S ribosomal protein L7/L12 [K02935]
- AQ610_08175: 50S ribosomal protein L9 [K02939]
- AQ610_01500: 50S ribosomal protein L10 [K02864]
- AQ610_01490: 50S ribosomal protein L11 [K02867]
- AQ610_03340: 50S ribosomal protein L13 [K02871]
- AQ610_01600: 50S ribosomal protein L14 [K02874]
- AQ610_01645: 50S ribosomal protein L15 [K02876]
- AQ610_01585: 50S ribosomal protein L16 [K02878]
- AQ610_01685: 50S ribosomal protein L17 [K02879]
- AQ610_01630: 50S ribosomal protein L18 [K02881]
- AQ610_05785: 50S ribosomal protein L19 [K02884]
- rplT (AQ610_10885): 50S ribosomal protein L20 [K02887]
- AQ610_02885: 50S ribosomal protein L21 [K02888]
- AQ610_01575: 50S ribosomal protein L22 [K02890]
- rplW (AQ610_01560): 50S ribosomal protein L23 [K02892]
- rplX (AQ610_01605): 50S ribosomal protein L24 [K02895]
- AQ610_16165: 50S ribosomal protein L25 [K02897]
- rpmA (AQ610_02890): 50S ribosomal protein L27 [K02899]
- rpmB (AQ610_14505): 50S ribosomal protein L28 [K02902]
- AQ610_01590: 50S ribosomal protein L29 [K02904]
- AQ610_01640: 50S ribosomal protein L30 [K02907]
- rpmE2 (AQ610_08365): 50S ribosomal protein L31 type B [K02909]
- rpmF (AQ610_06035): 50S ribosomal protein L32 [K02911]
- rpmG (AQ610_14510): 50S ribosomal protein L33 [K02913]
- AQ610_18210: 50S ribosomal protein L34 [K02914]
- AQ610_10890: 50S ribosomal protein L35 [K02916]
- AQ610_01660: 50S ribosomal protein L36 [K02919]
- AQ610_01425: 16S ribosomal RNA [K01977]
- AQ610_02540: 16S ribosomal RNA [K01977]
- AQ610_12930: 16S ribosomal RNA [K01977]
- AQ610_21350: 16S ribosomal RNA [K01977]
- AQ610_01440: 23S ribosomal RNA [K01980]
- AQ610_02555: 23S ribosomal RNA [K01980]
- AQ610_12910: 23S ribosomal RNA [K01980]
- AQ610_21365: 23S ribosomal RNA [K01980]
- AQ610_01450: 5S ribosomal RNA [K01985]
- AQ610_02565: 5S ribosomal RNA [K01985]
- AQ610_12900: 5S ribosomal RNA [K01985]
- AQ610_21375: 5S ribosomal RNA [K01985]
